One subsystem of AGORA 1.03 Bacteroides sp. 9_1_42FAA, a genome-scale metabolic model of Bacteroides sp. 9_1_42FAA: 6 reactions and 7 genes.

reaction | equation | compartment | EC | gene rule | PMID
arabinotriose arabinosidase | Arabinotriose + 2 H2O → 3 L-arabinose | extracellular space | - | 457395.6.peg.334 or 457395.6.peg.3951 or 457395.6.peg.598 or 457395.6.peg.898 | -
Alpha-galactosidase (EC 3.2.1.22) | H2O + mannotriose (beta-1,4) ⇌ D-Galactose + Melibiose | cytosol | - | 457395.6.peg.1118 or 457395.6.peg.1125 | -
a-galactosidase (stachyose) | H2O + Stachyose ⇌ D-Galactose + Raffinose | cytosol | - | 457395.6.peg.1118 or 457395.6.peg.1125 | -
Raffinose galactohydrolase | H2O + Raffinose → D-Galactose + Sucrose | cytosol | 3.2.1, 3.2.1.22 | 457395.6.peg.1118 or 457395.6.peg.1125 | -
raffinose hydrolyzing enzyme | H2O + Raffinose → D-Fructose + Melibiose | cytosol | 3.2.1.26 | 457395.6.peg.4358 | -
a-galactosidase (melibiose) | H2O + Melibiose → D-Galactose + D-glucose | cytosol | 3.2.1.22 | 457395.6.peg.1118 or 457395.6.peg.1125 | -

Genes: 457395.6.peg.334, 457395.6.peg.3951, 457395.6.peg.598, 457395.6.peg.898, 457395.6.peg.1118, 457395.6.peg.1125, 457395.6.peg.4358

Subsystem: Plant polysaccharide degradation